CBS7960 (cdanielmachado/yeast_36_strains): Cysteine Metabolism
Organism: Saccharomyces cerevisiae S288C
7 reactions and 9 genes.
The model file names no subsystems; reactions are grouped by the subsystem or pathway that their identifiers have in BiGG, VMH, KEGG or MetaCyc, so a group may be only a fragment of its pathway.

1. Serine O-acetyltransferase, EC 2.3.1.30
   Acetyl-CoA + L-Serine -> O-Acetyl-L-serine + CoA  (cytosol)

2. Cysteine synthase, EC 2.5.1.47, 2.5.1.65
   O-Acetyl-L-serine + Hydrogen sulfide -> Acetate + L-Cysteine + H+  (cytosol)
   Genes: MCY1

3. Sulfate adenylyltransferase  ADP, EC 2.7.7.5
   ADP + H+ + Sulfate <-> Adenosine 5'-phosphosulfate + Phosphate  (cytosol)
   Genes: APA1

4. Adenylyl-sulfate kinase, EC 2.7.1.25
   Adenosine 5'-phosphosulfate + ATP -> ADP + H+ + 3'-Phosphoadenylyl sulfate  (cytosol)
   Genes: MET14

5. Phosphoadenylyl-sulfate reductase (thioredoxin), EC 1.8.4.8
   3'-Phosphoadenylyl sulfate + Reduced thioredoxin -> 2 H+ + Adenosine 3',5'-bisphosphate + Sulfite + Oxidized thioredoxin  (cytosol)
   Genes: (MET16 and TRX1) or (MET16 and TRX2)

6. 3',5'-bisphosphate nucleotidase, EC 3.1.3.7, 3.1.3.97
   H2O + Adenosine 3',5'-bisphosphate -> AMP + Phosphate  (cytosol)
   Genes: MET22

7. Sulfite reductase (NADPH2), EC 1.8.1.2
   5 H+ + 3 NADPH + Sulfite <-> 3 H2O + Hydrogen sulfide + 3 NADP+  (cytosol)
   Genes: MET10 or MET5

Genes: MET14, MET22, MCY1, MET16, TRX1, TRX2, APA1, MET10, MET5